One subsystem of Methanosarcina_barkeri_str__Fusaro_SEED_model (Waschina/gapseqEval), a genome-scale metabolic model of Methanosarcina barkeri: 8 reactions and 4 genes.
The model file names no subsystems; reactions are grouped by the subsystem or pathway that their identifiers have in BiGG, VMH, KEGG or MetaCyc, so a group may be only a fragment of its pathway.

reaction | equation | compartment | EC | gene rule | PMID
2 amino 4 hydroxy 6 hydroxymethyl 7 8 dihydropteridine diphosphate 4 aminobenzoate 2 amino 4 hydroxydihydropteridine 6 methenyltransferase | ABEE + 2-Amino-4-hydroxy-6-hydroxymethyl-7-8-dihydropteridinediphosphate => PPi + H+ + Dihydropteroate | cytosol_0 | 2.5.1.15 | fig|269797.17.peg.1066 | -
2 amino 4 hydroxy 6 hydroxymethyl 7 8 dihydropteridine 4 aminobenzoate 2 amino 4 hydroxydihydropteridine 6 methenyltransferase | ABEE + 6-hydroxymethyl dihydropterin <=> H2O + Dihydropteroate | cytosol_0 | 2.5.1.15 | fig|269797.17.peg.1066 | -
chorismate:L-glutamine aminotransferase | L-Glutamine + Chorismate <=> L-Glutamate + ADC | cytosol_0 | 2.6.1.85 | fig|269797.17.peg.4338 | -
GTP 8 9 hydrolase | H2O + GTP => Formamidopyrimidine nucleoside triphosphate | cytosol_0 | 3.5.4.16 | fig|269797.17.peg.3999 | -
formamidopyrimidine nucleoside triphosphate amidohydrolase | H2O + Formamidopyrimidine nucleoside triphosphate <=> Formate + H+ + 2,5-Diaminopyrimidine nucleoside triphosphate | cytosol_0 | 3.5.4.16 | fig|269797.17.peg.3999 | -
2 5 Diaminopyrimidine nucleoside triphosphate mutase | 2,5-Diaminopyrimidine nucleoside triphosphate <=> 2,5-Diamino-6-(5'-triphosphoryl-3',4'-trihydroxy-2'-oxopentyl)- amino-4-oxopyrimidine | cytosol_0 | 3.5.4.16 | fig|269797.17.peg.3999 | -
2 Amino 4 hydroxy 6 erythro 1 2 3 trihydroxypropyl dihydropteridine triphosphate hydrolase | 2,5-Diamino-6-(5'-triphosphoryl-3',4'-trihydroxy-2'-oxopentyl)- amino-4-oxopyrimidine => H2O + 7,8-Dihydroneopterin 3'-triphosphate | cytosol_0 | 3.5.4.16 | fig|269797.17.peg.3999 | -
2 Amino 4 hydroxy 6 erythro 1 2 3 trihydroxypropyl dihydropteridine triphosphate phosphohydrolase alkaline optimum | 3 H2O + 7,8-Dihydroneopterin 3'-triphosphate => 3 Phosphate + 3 H+ + Dihydroneopterin | cytosol_0 | 3.1.3.1 | fig|269797.17.peg.1458 | -

Subsystem: Folate biosynthesis